Pathway: Flagellar assembly - Bacillus mycoides KBAB4
KEGG pathway bwe02040
Organism: Bacillus mycoides KBAB4 (Prokaryotes > Bacteria > Bacilli > Bacillus)
The steps and any description are KEGG's general ones. This genome's genes are matched to them by orthology.
Class: Cellular Processes > Cell motility

Genes
* BcerKBAB4_1562: flagellar hook-basal body complex [K02408]
* BcerKBAB4_1563: flagellar M-ring protein FliF [K02409]
* BcerKBAB4_1564: flagellar motor switch protein FliG [K02410]
* BcerKBAB4_1565: putative flagellar assembly protein FliH [K02411]
* BcerKBAB4_1566: ATPase, FliI/YscN family [K02412; EC 7.4.2.8]
* BcerKBAB4_1586: flagellar motor switch protein FliM [K02416]
* BcerKBAB4_1548: CheC, inhibitor of MCP methylation [K02417]
* BcerKBAB4_1585: flagellar motor switch protein, putative [K02417]
* BcerKBAB4_1587: flagellar motor switch protein FliN [K02417]
* BcerKBAB4_1589: Triacylglycerol lipase [K02419]
* BcerKBAB4_1590: flagellar biosynthetic protein FliQ [K02420]
* BcerKBAB4_1591: type III secretion system inner membrane R protein [K02421]
* BcerKBAB4_1593: type III secretion FHIPEP protein [K02400]
* BcerKBAB4_1592: type III secretion exporter [K02401]
* BcerKBAB4_1560: flagellar basal-body rod protein [K02387]
* BcerKBAB4_1561: flagellar basal-body rod protein FlgC [K02388]
* BcerKBAB4_1569: flagellar hook capping protein [K02389]
* BcerKBAB4_1570: protein of unknown function DUF1078 domain protein [K02390]
* BcerKBAB4_1595: flagellar basal body rod protein [K02392]
* BcerKBAB4_1555: flagellar hook-associated protein FlgK [K02396]
* BcerKBAB4_1556: flagellar hook-associated protein 3 [K02397]
* BcerKBAB4_1583: flagellin domain protein [K02406]
* BcerKBAB4_1581: flagellin domain protein [K02406]
* BcerKBAB4_1582: flagellin domain protein [K02406]
* BcerKBAB4_1580: flagellin domain protein [K02406]
* BcerKBAB4_1557: flagellar hook-associated 2 domain protein [K02407]
* BcerKBAB4_1558: flagellar protein fliS [K02422]
* BcerKBAB4_1544: MotA/TolQ/ExbB proton channel [K02556]
* BcerKBAB4_4341: MotA/TolQ/ExbB proton channel [K02556]
* BcerKBAB4_4340: OmpA/MotB domain protein [K02557]
* BcerKBAB4_1545: OmpA/MotB domain protein [K02557]
* BcerKBAB4_0759: extracellular solute-binding protein family 3 [K02424]
* BcerKBAB4_4144: RNA polymerase, sigma 70 subunit, RpoD family [K03086]
* BcerKBAB4_4934: RNA polymerase, sigma 54 subunit, RpoN [K03092]

Related pathways
* Bacterial chemotaxis; Bacterial secretion system
